One subsystem of 1285191.0 (lanl/friendlyNets), a genome-scale metabolic model of Desulfolucanica intricata: 3 reactions and 3 genes.
The model file names no subsystems; reactions are grouped by the subsystem or pathway that their identifiers have in BiGG, VMH, KEGG or MetaCyc, so a group may be only a fragment of its pathway.

1. UDP-N-acetylmuramate:L-alanine ligase (ADP-forming), EC 6.3.2.8
   UDP-MurNAc + ATP + L-Alanine => UDP-N-acetylmuramoyl-L-alanine + ADP + Phosphate + H+  (cytosol)
   Genes: WP_066634774.1

2. UDP-N-acetylmuramoyl-L-alanine:D-glutamate ligase(ADP-forming), EC 6.3.2.9
   D-Glutamate + ATP + UDP-N-acetylmuramoyl-L-alanine => ADP + Phosphate + H+ + UDP-N-acetylmuramoyl-L-alanyl-D-glutamate  (cytosol)
   Genes: WP_066634768.1

3. glutamate racemase, EC 5.1.1.3
   L-Glutamate <=> D-Glutamate  (cytosol)
   Genes: WP_066636950.1

Subsystem: D-Glutamine and D-glutamate metabolism